Lipopolysaccharide biosynthesis in Microcystis aeruginosa PCC 9701
Subsystem of Microcystis_aeruginosa_PCC_9701_net_KBase_model (jackmeersman/ComputationalBiologyResearch), a genome-scale metabolic model of Microcystis aeruginosa PCC 9701. It holds 16 reactions and 6 genes.
The model file names no subsystems; reactions are grouped by the subsystem or pathway that their identifiers have in BiGG, VMH, KEGG or MetaCyc, so a group may be only a fragment of its pathway.

1. CTP:3-deoxy-D-manno-octulosonate cytidylyltransferase, EC 2.7.7.38
   CTP + KDO → PPi + H+ + CMP-KDO  (cytosol_0)
   Genes: kb|g.27461.CDS.3564

2. CMP 3 deoxy D manno oct 2 ulosonate lipid IVA 3 deoxy D manno oct 2 ulosonate transferase, EC 2.4.99.12
   Lipid IV(A) + CMP-KDO → H+ + CMP + KDO-lipid IV(A)  (cytosol_0)
   Genes: unknown gene

3. CMP 3 deoxy D manno oct 2 ulosonate KDO lipid IVA 3 deoxy D manno oct 2 ulosonate transferase, EC 2.4.99.13
   KDO-lipid IV(A) + CMP-KDO → kdo2-lipid iva + CMP + H+  (cytosol_0)
   Genes: unknown gene

4. Endotoxin Synthesis (lauroyl transferase), EC 2.3.1.-, 2.3.1.241
   kdo2-lipid iva + Dodecanoyl-ACP → Lauroyl-KDO2-lipid IV(A) + ACP  (cytosol_0)
   Genes: unknown gene

5. Endotoxin Synthesis (myristoyl transferase), EC 2.3.1.-
   Lauroyl-KDO2-lipid IV(A) + Myristoyl-ACP → kdo2-lipid a + ACP  (cytosol_0)
   Genes: unknown gene

6. 3 Hydroxytetradecanoly acyl carrier protein UDP N acetyl glucosamine 3 O 3 hydroxytetradecanoyltransferase, EC 2.3.1.129
   UDP-N-acetylglucosamine + H+ + HMA → UDP-3-O-(beta-hydroxymyristoyl)-N-acetylglucosamine + ACP  (cytosol_0)
   Genes: kb|g.27461.CDS.1016

7. UDP 3 O 3R 3 hydroxymyristoyl N acetylglucosamine amidohydrolase, EC 3.5.1.108
   H2O + UDP-3-O-(beta-hydroxymyristoyl)-N-acetylglucosamine ⇌ Acetate + UDP-3-O-(beta-hydroxymyristoyl)-D-glucosamine  (cytosol_0)
   Genes: kb|g.27461.CDS.3292

8. 3R 3 hydroxymyristoyl acyl carrier protein UDP 3 O 3R 3 hydroxymyristoyl alpha D glucosamine N acetyltransferase, EC 2.3.1.191
   UDP-3-O-(beta-hydroxymyristoyl)-D-glucosamine + HMA → UDP-2,3-bis(3-hydroxytetradecanoyl)glucosamine + ACP  (cytosol_0)
   Genes: kb|g.27461.CDS.748

9. UDP 2 3 bis3 hydroxytetradecanoylglucosamine 2 3 bis 3 hydroxytetradecanoyl alpha D glucosaminyl 1 phosphate 2 3 bis3 hydroxytetradecanoyl glucosaminyltransferase, EC 2.4.1.182
   UDP-2,3-bis(3-hydroxytetradecanoyl)glucosamine + Lipid X ⇌ UDP + Lipid A disaccharide  (cytosol_0)
   Genes: kb|g.27461.CDS.1812 or kb|g.27461.CDS.1605

10. ATP 2 3 2 3 tetrakis3 hydroxytetradecanoyl D glucosaminyl beta D 1 6 glucosaminyl alpha phosphate 4 O phosphotransferase, EC 2.7.1.130
   Lipid A disaccharide + ATP → Lipid IV(A) + ADP + H+  (cytosol_0)
   Genes: unknown gene

11. UDP 2 3 bis3R 3 hydroxymyristoyl alpha D glucosamine 2 3 bis3R 3 hydroxymyristoyl beta D glucosaminyl 1 phosphate phosphohydrolase, EC 3.6.1.54
   H2O + UDP-2,3-bis(3-hydroxytetradecanoyl)glucosamine → UMP + 2 H+ + Lipid X  (cytosol_0)
   Genes: unknown gene

12. D glycero beta D manno heptose 7 phosphate aldose ketose isomerase, EC 5.3.1.28
   Sedoheptulose7-phosphate → D-Glycero-D-manno-heptose7-phosphate  (cytosol_0)
   Genes: unknown gene

13. ATP D glycero beta D manno heptose 7 phosphate 1 phosphotransferase, EC 2.7.1.167
   D-Glycero-D-manno-heptose7-phosphate + ATP → D-Glycero-D-manno-heptose1-7-bisphosphate + H+ + ADP  (cytosol_0)
   Genes: unknown gene

14. D glycero beta D manno heptose 1 7 bisphosphate 7 phosphohydrolase, EC 3.1.3.82
   D-Glycero-D-manno-heptose1-7-bisphosphate + H2O → Phosphate + D-Glycero-D-manno-heptose1-phosphate  (cytosol_0)
   Genes: unknown gene

15. ATP D glycero beta D manno heptose 1 phosphate adenylyltransferase, EC 2.7.7.70
   D-Glycero-D-manno-heptose1-phosphate + ATP → ADP-D-glycero-D-manno-heptose + PPi  (cytosol_0)
   Genes: unknown gene

16. ADP-D-glycero-D-manno-heptose 6-epimerase, EC 5.1.3.20
   ADP-D-glycero-D-manno-heptose → ADP-L-glycero-D-manno-heptose  (cytosol_0)
   Genes: unknown gene

Genes: kb|g.27461.CDS.1812, kb|g.27461.CDS.1605, kb|g.27461.CDS.748, kb|g.27461.CDS.3292, kb|g.27461.CDS.3564, kb|g.27461.CDS.1016